One subsystem of Gut microbiome atlas model msp_0168, a genome-scale metabolic model of Firmicutes bacterium CAG:194 (metagenomic species pangenome msp_0168): 14 reactions.
The model file names no subsystems; reactions are grouped by the subsystem or pathway that their identifiers have in BiGG, VMH, KEGG or MetaCyc, so a group may be only a fragment of its pathway.

1. 2-Acetolactate pyruvate-lyase (carboxylating), EC 2.2.1.6, 4.1.3.18
   2 Pyruvate + H+ → CO2 + ALCTT  (cytosol)

2. 2,3-Dihydroxy-3-methylbutanoate:NADP+ oxidoreductase (isomerizing), EC 1.1.1.86
   NADPH + H+ + ALCTT → NADP + 2,3-Dihydroxy-isovalerate  (cytosol)

3. 2,3-Dihydroxy-3-methylbutanoate hydro-lyase, EC 4.2.1.9
   2,3-Dihydroxy-isovalerate → H2O + 3-Methyl-2-oxobutanoate  (cytosol)

4. 5,10-Methylenetetrahydrofolate:3-methyl-2-oxobutanoate, EC 2.1.2.11
   H2O + 3-Methyl-2-oxobutanoate + 5-10-Methylenetetrahydrofolate ⇌ Tetrahydrofolate + 2-Dehydropantoate  (cytosol)

5. (R)-Pantoate:NADP+ 2-oxidoreductase, EC 1.1.1.169
   NADPH + H+ + 2-Dehydropantoate → NADP + Pantoate  (cytosol)

6. ATP:pantothenate 4'-phosphotransferase, EC 2.7.1.33, 2.7.1.34
   ATP + Pantetheine → ADP + Phosphopantetheine  (cytosol)

7. ATP:pantetheine-4'-phosphate adenylyltransferase, EC 2.7.7.3
   ATP + Phosphopantetheine ⇌ PPi + Dephospho-CoA  (cytosol)

8. ATP:dephospho-CoA 3'-phosphotransferase, EC 2.7.1.24
   ATP + Dephospho-CoA → ADP + CoA  (cytosol)

9. Dephospho-CoA nucleotidohydrolase, EC 3.6.1.9
   H2O + Dephospho-CoA → AMP + Phosphopantetheine  (cytosol)

10. ATP:pantothenate 4'-phosphotransferase, EC 2.7.1.33
   ATP + N-Pantothenoylcysteine ⇌ ADP + (R)-4'-Phosphopantothenoyl-L-cysteine  (cytosol)

11. N-[(R)-4'-Phosphopantothenoyl]-L-cysteine carboxy-lyase, EC 4.1.1.36
   H+ + (R)-4'-Phosphopantothenoyl-L-cysteine → CO2 + Phosphopantetheine  (cytosol)

12. CoA:apo-[acyl-carrier-protein] pantetheinephosphotransferase, EC 2.7.8.7
   CoA + apo-ACP → Adenosine 3-5-bisphosphate + ACP  (cytosol)

13. ATP:pantothenate 4'-phosphotransferase, EC 2.7.1.33
   ATP + PAN → ADP + 4-phosphopantothenate  (cytosol)

14. phosphopantothenate-cysteine ligase, EC 6.3.2.5
   CTP + L-Cysteine + 4-phosphopantothenate → PPi + CMP + (R)-4'-Phosphopantothenoyl-L-cysteine  (cytosol)

Subsystem: Pantothenate and CoA biosynthesis